Transport reactions in Homo sapiens (part 4 of 20)
Subsystem of blankName (saracardoso/Metabolic_Models), a genome-scale metabolic model of Homo sapiens. It holds 4034 reactions and 586 genes.

- HCO3- [cytosol] + prostaglandin E1 [extracellular] + S-glutathionyl-2-4-dinitrobenzene [cytosol] → HCO3- [extracellular] + prostaglandin E1 [cytosol] + S-glutathionyl-2-4-dinitrobenzene [extracellular]. MAR06191, encoded by SLCO1B1. PMID 14579113, 11076396. Closed in the default model.
- HCO3- [cytosol] + prostaglandin E1 [extracellular] + S-glutathionyl-ethacrynic acid [cytosol] → HCO3- [extracellular] + prostaglandin E1 [cytosol] + S-glutathionyl-ethacrynic acid [extracellular]. MAR06192, encoded by SLCO1B1. PMID 14579113, 11076396. Closed in the default model.
- prostaglandin E1 [extracellular] → prostaglandin E1 [cytosol]. MAR06268, encoded by SLCO2A1 or SLCO3A1. PMID 12883891, 12856180, 11023036, 1554704, 18021224, 4553030, 793184, 8725559, 8781017, 12739169.
- HCO3- [cytosol] + prostaglandin E1 [extracellular] → HCO3- [extracellular] + prostaglandin E1 [cytosol]. MAR08933, encoded by SLCO2A1.
- prostaglandin D3 [cytosol] ⇌ prostaglandin D3 [extracellular]. MAR06267, encoded by SLC22A10. PMID 12883891, 12856180, 11023036, 1554704, 18021224, 4553030, 793184, 8725559, 8781017, 12739169.
- glutathionyl-leukotriene C4 [cytosol] + HCO3- [cytosol] + prostaglandin D3 [extracellular] → glutathionyl-leukotriene C4 [extracellular] + HCO3- [extracellular] + prostaglandin D3 [cytosol]. MAR06187, encoded by SLCO1B1. PMID 14579113, 11076396. Closed in the default model.
- HCO3- [cytosol] + prostaglandin D3 [extracellular] + S-glutathionyl-2-4-dinitrobenzene [cytosol] → HCO3- [extracellular] + prostaglandin D3 [cytosol] + S-glutathionyl-2-4-dinitrobenzene [extracellular]. MAR06188, encoded by SLCO1B1. PMID 14579113, 11076396. Closed in the default model.
- HCO3- [cytosol] + prostaglandin D3 [extracellular] + S-glutathionyl-ethacrynic acid [cytosol] → HCO3- [extracellular] + prostaglandin D3 [cytosol] + S-glutathionyl-ethacrynic acid [extracellular]. MAR06189, encoded by SLCO1B1. PMID 14579113, 11076396. Closed in the default model.
- prostaglandin D2 [cytosol] → prostaglandin D2 [endoplasmic reticulum]. MAR01331, no gene assigned. Closed in the default model.
- prostaglandin D1 [cytosol] ⇌ prostaglandin D1 [extracellular]. MAR06265, encoded by SLC22A10. PMID 12883891, 12856180, 11023036, 1554704, 18021224, 4553030, 793184, 8725559, 8781017, 12739169.
- glutathionyl-leukotriene C4 [cytosol] + HCO3- [cytosol] + prostaglandin D1 [extracellular] → glutathionyl-leukotriene C4 [extracellular] + HCO3- [extracellular] + prostaglandin D1 [cytosol]. MAR06181, encoded by SLCO1B1. PMID 14579113, 11076396. Closed in the default model.
- HCO3- [cytosol] + prostaglandin D1 [extracellular] + S-glutathionyl-2-4-dinitrobenzene [cytosol] → HCO3- [extracellular] + prostaglandin D1 [cytosol] + S-glutathionyl-2-4-dinitrobenzene [extracellular]. MAR06182, encoded by SLCO1B1. PMID 14579113, 11076396. Closed in the default model.
- HCO3- [cytosol] + prostaglandin D1 [extracellular] + S-glutathionyl-ethacrynic acid [cytosol] → HCO3- [extracellular] + prostaglandin D1 [cytosol] + S-glutathionyl-ethacrynic acid [extracellular]. MAR06183, encoded by SLCO1B1. PMID 14579113, 11076396. Closed in the default model.
- prostaglandin C2 [cytosol] ⇌ prostaglandin C2 [extracellular]. MAR06264, encoded by SLC22A10. PMID 12883891, 12856180, 11023036, 1554704, 18021224, 4553030, 793184, 8725559, 8781017, 12739169.
- glutathionyl-leukotriene C4 [cytosol] + HCO3- [cytosol] + prostaglandin C2 [extracellular] → glutathionyl-leukotriene C4 [extracellular] + HCO3- [extracellular] + prostaglandin C2 [cytosol]. MAR06178, encoded by SLCO1B1. PMID 14579113, 11076396. Closed in the default model.
- HCO3- [cytosol] + prostaglandin C2 [extracellular] + S-glutathionyl-2-4-dinitrobenzene [cytosol] → HCO3- [extracellular] + prostaglandin C2 [cytosol] + S-glutathionyl-2-4-dinitrobenzene [extracellular]. MAR06179, encoded by SLCO1B1. PMID 14579113, 11076396. Closed in the default model.
- HCO3- [cytosol] + prostaglandin C2 [extracellular] + S-glutathionyl-ethacrynic acid [cytosol] → HCO3- [extracellular] + prostaglandin C2 [cytosol] + S-glutathionyl-ethacrynic acid [extracellular]. MAR06180, encoded by SLCO1B1. PMID 14579113, 11076396. Closed in the default model.
- prostaglandin C1 [cytosol] ⇌ prostaglandin C1 [extracellular]. MAR06263, encoded by SLC22A10. PMID 12883891, 12856180, 11023036, 1554704, 18021224, 4553030, 793184, 8725559, 8781017, 12739169.
- glutathionyl-leukotriene C4 [cytosol] + HCO3- [cytosol] + prostaglandin C1 [extracellular] → glutathionyl-leukotriene C4 [extracellular] + HCO3- [extracellular] + prostaglandin C1 [cytosol]. MAR06175, encoded by SLCO1B1. PMID 14579113, 11076396. Closed in the default model.
- HCO3- [cytosol] + prostaglandin C1 [extracellular] + S-glutathionyl-2-4-dinitrobenzene [cytosol] → HCO3- [extracellular] + prostaglandin C1 [cytosol] + S-glutathionyl-2-4-dinitrobenzene [extracellular]. MAR06176, encoded by SLCO1B1. PMID 14579113, 11076396. Closed in the default model.
- HCO3- [cytosol] + prostaglandin C1 [extracellular] + S-glutathionyl-ethacrynic acid [cytosol] → HCO3- [extracellular] + prostaglandin C1 [cytosol] + S-glutathionyl-ethacrynic acid [extracellular]. MAR06177, encoded by SLCO1B1. PMID 14579113, 11076396. Closed in the default model.
- prostaglandin B2 [cytosol] ⇌ prostaglandin B2 [extracellular]. MAR06262, encoded by SLC22A10. PMID 12883891, 12856180, 11023036, 1554704, 18021224, 4553030, 793184, 8725559, 8781017, 12739169.
- glutathionyl-leukotriene C4 [cytosol] + HCO3- [cytosol] + prostaglandin B2 [extracellular] → glutathionyl-leukotriene C4 [extracellular] + HCO3- [extracellular] + prostaglandin B2 [cytosol]. MAR06172, encoded by SLCO1B1. PMID 14579113, 11076396. Closed in the default model.
- HCO3- [cytosol] + prostaglandin B2 [extracellular] + S-glutathionyl-2-4-dinitrobenzene [cytosol] → HCO3- [extracellular] + prostaglandin B2 [cytosol] + S-glutathionyl-2-4-dinitrobenzene [extracellular]. MAR06173, encoded by SLCO1B1. PMID 14579113, 11076396. Closed in the default model.
- HCO3- [cytosol] + prostaglandin B2 [extracellular] + S-glutathionyl-ethacrynic acid [cytosol] → HCO3- [extracellular] + prostaglandin B2 [cytosol] + S-glutathionyl-ethacrynic acid [extracellular]. MAR06174, encoded by SLCO1B1. PMID 14579113, 11076396. Closed in the default model.
- prostaglandin B1 [cytosol] ⇌ prostaglandin B1 [extracellular]. MAR06261, encoded by SLC22A10. PMID 12883891, 12856180, 11023036, 1554704, 18021224, 4553030, 793184, 8725559, 8781017, 12739169.
- glutathionyl-leukotriene C4 [cytosol] + HCO3- [cytosol] + prostaglandin B1 [extracellular] → glutathionyl-leukotriene C4 [extracellular] + HCO3- [extracellular] + prostaglandin B1 [cytosol]. MAR06169, encoded by SLCO1B1. PMID 14579113, 11076396. Closed in the default model.
- HCO3- [cytosol] + prostaglandin B1 [extracellular] + S-glutathionyl-2-4-dinitrobenzene [cytosol] → HCO3- [extracellular] + prostaglandin B1 [cytosol] + S-glutathionyl-2-4-dinitrobenzene [extracellular]. MAR06170, encoded by SLCO1B1. PMID 14579113, 11076396. Closed in the default model.
- HCO3- [cytosol] + prostaglandin B1 [extracellular] + S-glutathionyl-ethacrynic acid [cytosol] → HCO3- [extracellular] + prostaglandin B1 [cytosol] + S-glutathionyl-ethacrynic acid [extracellular]. MAR06171, encoded by SLCO1B1. PMID 14579113, 11076396. Closed in the default model.
- prostaglandin A1 [cytosol] → prostaglandin A1 [extracellular]. MAR06259, encoded by SLC22A10. PMID 12883891, 12856180, 11023036, 1554704, 18021224, 4553030, 793184, 8725559, 8781017, 12739169. Closed in the default model.
- glutathionyl-leukotriene C4 [cytosol] + HCO3- [cytosol] + prostaglandin A1 [extracellular] → glutathionyl-leukotriene C4 [extracellular] + HCO3- [extracellular] + prostaglandin A1 [cytosol]. MAR06163, encoded by SLCO1B1. PMID 14579113, 11076396. Closed in the default model.
- HCO3- [cytosol] + prostaglandin A1 [extracellular] + S-glutathionyl-2-4-dinitrobenzene [cytosol] → HCO3- [extracellular] + prostaglandin A1 [cytosol] + S-glutathionyl-2-4-dinitrobenzene [extracellular]. MAR06164, encoded by SLCO1B1. PMID 14579113, 11076396. Closed in the default model.
- HCO3- [cytosol] + prostaglandin A1 [extracellular] + S-glutathionyl-ethacrynic acid [cytosol] → HCO3- [extracellular] + prostaglandin A1 [cytosol] + S-glutathionyl-ethacrynic acid [extracellular]. MAR06165, encoded by SLCO1B1. PMID 14579113, 11076396. Closed in the default model.
- chloride [extracellular] + 2 sulfate [cytosol] → chloride [cytosol] + 2 sulfate [extracellular]. MAR06530, encoded by SLC26A6.
- 2 Na+ [extracellular] + sulfate [extracellular] → 2 Na+ [cytosol] + sulfate [cytosol]. MAR07699, encoded by SLC13A1 or SLC13A4.
- succinate [cytosol] + sulfate [mitochondria] ⇌ succinate [mitochondria] + sulfate [cytosol]. MAR04863, encoded by SLC25A10. PMID 14598172, 10585886, 4424886, 4441366, 5099217, 8329439.
- succinate [cytosol] + sulfite [mitochondria] ⇌ succinate [mitochondria] + sulfite [cytosol]. MAR04864, encoded by SLC25A10. PMID 14598172, 10585886, 4424886, 4441366, 5099217, 8329439.
- Na+ [cytosol] + sulfite [cytosol] ⇌ Na+ [extracellular] + sulfite [extracellular]. MAR03951, no gene assigned.
- methylmalonate [cytosol] + sulfite [extracellular] → sulfite [cytosol] + methylmalonate [extracellular]. Transport of Methylmalonate, Antiport with Sulphite, no gene assigned. PMID 18213522. Closed in the default model.
- methylmalonate [cytosol] + thiosulfate [extracellular] ⇌ thiosulfate [cytosol] + methylmalonate [extracellular]. Transport of Methylmalonate, Antiport with Thio-Sulphate, no gene assigned. PMID 18213522.
- malate [cytosol] + thiosulfate [mitochondria] ⇌ malate [mitochondria] + thiosulfate [cytosol]. MAR06522, encoded by SLC25A10.
- malate [mitochondria] + OAA [cytosol] → malate [cytosol] + OAA [mitochondria]. MAR03949, no gene assigned. Closed in the default model.
- malate [cytosol] + Pi [mitochondria] → malate [mitochondria] + Pi [cytosol]. MAR04865, encoded by SLC25A10. PMID 14598172, 10585886, 4424886, 4441366, 5099217, 8329439.
- malate [cytosol] + sulfate [mitochondria] ⇌ malate [mitochondria] + sulfate [cytosol]. MAR04867, encoded by SLC25A10. PMID 14598172, 10585886, 4424886, 4441366, 5099217, 8329439.
- malate [cytosol] + sulfite [mitochondria] ⇌ malate [mitochondria] + sulfite [cytosol]. MAR04868, encoded by SLC25A10. PMID 14598172, 10585886, 4424886, 4441366, 5099217, 8329439.
- 2 ferricytochrome C [mitochondria] + H2O [cytosol] + sulfite [cytosol] → 2 ferrocytochrome C [mitochondria] + 2 H+ [cytosol] + sulfate [cytosol]. MAR04184 (EC 1.8.2.1), encoded by SUOX. PMID 17459792. Closed in the default model.
- malonate [cytosol] + sulfate [mitochondria] ⇌ malonate [mitochondria] + sulfate [cytosol]. MAR04871, encoded by SLC25A10. PMID 14598172, 10585886, 4424886, 4441366, 5099217, 8329439.
- malonate [cytosol] + sulfite [mitochondria] ⇌ malonate [mitochondria] + sulfite [cytosol]. MAR04872, encoded by SLC25A10. PMID 14598172, 10585886, 4424886, 4441366, 5099217, 8329439.
- sulfate [cytosol] ⇌ sulfate [lysosome]. MAR07770, no gene assigned.
- ATP [cytosol] + H2O [cytosol] + sulfate [cytosol] → ADP [cytosol] + H+ [cytosol] + Pi [cytosol] + sulfate [extracellular]. Active Transport (EC 4.1.3.6), no gene assigned. PMID 15297262. Closed in the default model.
- 3 Na+ [extracellular] + sulfate [extracellular] → 3 Na+ [cytosol] + sulfate [cytosol]. MAR07700, encoded by SLC13A1. Closed in the default model.
- sulfate [cytosol] + 5-hydroxyindoleacetate [extracellular] ⇌ 5-hydroxyindoleacetate [cytosol] + sulfate [extracellular]. Transport of 5-Hydroxyindoleacetate, encoded by SLC4A1.
- oxalate [cytosol] + 2 sulfate [extracellular] → oxalate [extracellular] + 2 sulfate [cytosol]. MAR08736, encoded by SLC26A6.
- 2 HCO3- [cytosol] + oxalate [extracellular] → 2 HCO3- [extracellular] + oxalate [cytosol]. MAR07902, encoded by SLC26A3 or SLC26A1 or SLC26A2. Closed in the default model.
- 2 chloride [extracellular] + oxalate [cytosol] → 2 chloride [cytosol] + oxalate [extracellular]. MAR06531, encoded by SLC26A6.
- oxalate [cytosol] + Pi [mitochondria] → oxalate [mitochondria] + Pi [cytosol]. MAR06331, encoded by SLC25A10. PMID 14598172, 10585886, 4424886, 4441366, 5099217, 8329439.
- sulfate [cytosol] + quinolinate [extracellular] ⇌ quinolinate [cytosol] + sulfate [extracellular]. Transport of Quinolinic Acid, encoded by SLC22A6.
- 2 H+ [extracellular] + sulfate [extracellular] → 2 H+ [cytosol] + sulfate [cytosol]. MAR09590, encoded by SLC26A1 or SLC26A2.
- methylmalonate [cytosol] + sulfate [extracellular] → sulfate [cytosol] + methylmalonate [extracellular]. Transport of Methylmalonate, Antiport with Sulphate, no gene assigned. PMID 18213522. Closed in the default model.
- malate [extracellular] ⇌ malate [cytosol]. Transport of L-Malate, no gene assigned.
- folate [extracellular] + HCO3- [cytosol] → folate [cytosol] + HCO3- [extracellular]. Folate Transport by OATP, encoded by SLCO1A2 or SLCO1B1. Closed in the default model.
- hydroxide [extracellular] + THF [cytosol] ⇌ hydroxide [cytosol] + THF [extracellular]. MAR07685, encoded by SLC19A1. PMID 9602167.
- hydroxide [cytosol] + thiamin-P [extracellular] ⇌ hydroxide [extracellular] + thiamin-P [cytosol]. MAR07686, encoded by SLC19A1. PMID 9602167.
- 3 hydroxide [extracellular] + thiamin-PPP [cytosol] → 3 hydroxide [cytosol] + thiamin-PPP [extracellular]. MAR07687, encoded by SLC19A1. PMID 9602167.
- 20alpha-hydroxy-4-pregnen-3-one [extracellular] + hydroxide [cytosol] ⇌ 20alpha-hydroxy-4-pregnen-3-one [cytosol] + hydroxide [extracellular]. Hydroxyprogesterone Transport, Antiport, encoded by SLC19A1. PMID 17687501.
- 20alpha-hydroxy-4-pregnen-3-one [cytosol] → 20alpha-hydroxy-4-pregnen-3-one [extracellular]. MAR07977, no gene assigned. Closed in the default model.
- 20alpha-hydroxy-4-pregnen-3-one [extracellular] + ATP [cytosol] + H2O [cytosol] + Na+ [extracellular] → 20alpha-hydroxy-4-pregnen-3-one [cytosol] + ADP [cytosol] + H+ [cytosol] + Na+ [cytosol] + Pi [cytosol]. Hydroxyprogesterone Transport, Active, no gene assigned. PMID 14980004. Closed in the default model.
- 4-coumarate [cytosol] + hydroxide [extracellular] ⇌ hydroxide [cytosol] + 4-coumarate [extracellular]. Transport of Trans-4-Coumarate, Extracellular, encoded by SLC22A11. PMID 21538853, 17229912.
- hydroxide [cytosol] + 5,10-methylene-THF [extracellular] ⇌ 5,10-methylene-THF [cytosol] + hydroxide [extracellular]. Transport by Rfc into Extracellular Space, encoded by SLC19A1. PMID 12852262.
- 5,10-methylene-THF [cytosol] → 5,10-methylene-THF [mitochondria]. MAR03950, no gene assigned. Closed in the default model.
- 5,10-methylene-THF [cytosol] + ATP [cytosol] + H2O [cytosol] → ADP [cytosol] + H+ [cytosol] + Pi [cytosol] + 5,10-methylene-THF [extracellular]. Transport by ABCa11 into Extracellular Space, encoded by ABCB4 or ABCC2 or ABCC1 or ABCC5 or ABCG2 or ABCC11 or ABCC4. PMID 21568705. Closed in the default model.
- H+ [extracellular] + 5,10-methylene-THF [extracellular] → 5,10-methylene-THF [cytosol] + H+ [cytosol]. Transport by Pcet into Extracellular Space, encoded by SLC46A1. PMID 24653705, 23609145. Closed in the default model.
- 5,10-methylene-THF [extracellular] → 5,10-methylene-THF [cytosol]. Transport by Folr into Extracellular Space (EC 3.6.3.44), encoded by FOLR1 or FOLR3 or FOLR2. PMID 21568705. Closed in the default model.
- H2O [cytosol] + thiamin-P [extracellular] ⇌ H2O [extracellular] + thiamin-P [cytosol]. Thiamine Monophosphate Transport in via Anion Antiport, encoded by SLC19A1. PMID 10542220, 14770311.
- H2O [mitochondria] + thiamin-P [cytosol] → H2O [cytosol] + thiamin-P [mitochondria]. Thiamine Monophosphate Transport, Mitochondrial, no gene assigned. PMID 12014993, 9755848. Closed in the default model.
- H2O [cytosol] + THF [extracellular] ⇌ H2O [extracellular] + THF [cytosol]. Tetrahydrofolate Transport via Anion Antiport, encoded by SLC19A1. PMID 11375437, 14770311.
- THF [cytosol] ⇌ THF [mitochondria]. MAR03952, no gene assigned.
- THF [cytosol] ⇌ THF [lysosome]. MAR08134, no gene assigned.
- chloride [extracellular] + Na+ [extracellular] → chloride [cytosol] + Na+ [cytosol]. MAR06524, encoded by SLC12A3. Closed in the default model.
- chloride [extracellular] + HCO3- [cytosol] → chloride [cytosol] + HCO3- [extracellular]. MAR06525, encoded by SLC4A1 or CELSR3 or SLC26A4 or SLC26A3 or SLC4A9 or SLC4A3 or SLC4A2. Closed in the default model.
- 2 chloride [extracellular] + Na+ [extracellular] + NH4+ [extracellular] → 2 chloride [cytosol] + Na+ [cytosol] + NH4+ [cytosol]. MAR06526, encoded by SLC12A2 or SLC12A1. Closed in the default model.
- chloride [extracellular] + NH4+ [extracellular] → chloride [cytosol] + NH4+ [cytosol]. MAR06527, encoded by SLC12A7 or SLC12A4 or SLC12A6.
- 2 chloride [extracellular] + HCO3- [cytosol] → 2 chloride [cytosol] + HCO3- [extracellular]. MAR06532, encoded by SLC4A8 or SLC4A10 or SLC26A6. Closed in the default model.
- chloride [extracellular] + 2 HCO3- [cytosol] → chloride [cytosol] + 2 HCO3- [extracellular]. MAR06534, encoded by SLC26A8 or SLC26A7 or SLC26A2 or SLC26A9.
- chloride [extracellular] + 2 iodide [cytosol] → chloride [cytosol] + 2 iodide [extracellular]. MAR08671, encoded by SLC26A4.
- iodide [extracellular] + Na+ [extracellular] → iodide [cytosol] + Na+ [cytosol]. MAR06989, encoded by SLC5A5. Closed in the default model.
- iodide [cytosol] → iodide [extracellular]. MAR07739, encoded by SLC5A8. Closed in the default model.
- iodide [extracellular] + 2 Na+ [extracellular] → iodide [cytosol] + 2 Na+ [cytosol]. MAR08924, encoded by SLC5A5. Closed in the default model.
- iodide [cytosol] ⇌ iodide [endoplasmic reticulum]. MAR06990, no gene assigned.
- alanine [extracellular] + chloride [extracellular] + 2 Na+ [extracellular] → alanine [cytosol] + chloride [cytosol] + 2 Na+ [cytosol]. MAR09591, encoded by SLC6A9 or SLC6A14. Closed in the default model.
- alanine [cytosol] + glycine [extracellular] → alanine [extracellular] + glycine [cytosol]. MAR05458, encoded by SLC7A5 or SLC7A10 or SLC3A2. PMID 14770309, 14770310. Closed in the default model.
- alanine [extracellular] → alanine [cytosol]. MAR05077, encoded by (SLC7A8 and SLC3A2) or SLC7A2 or SLC7A5 or SLC36A1 or SLC7A10 or SLC7A1 or SLC43A1 or SLC7A7 or SLC7A3 or SLC43A2. PMID 12930836, 16288981, 911815, 10049700, 10574970, 11389679, 11557028, 11564694, 12824232, 14574404. Closed in the default model.
- alanine [cytosol] + glutamine [extracellular] → alanine [extracellular] + glutamine [cytosol]. MAR05473, encoded by SLC7A5 or SLC7A10 or SLC3A2. PMID 14770309, 14770310. Closed in the default model.
- alanine [extracellular] + Na+ [extracellular] → alanine [cytosol] + Na+ [cytosol]. MAR05305, encoded by SLC7A2 or SLC6A15 or SLC1A5 or SLC38A1 or SLC1A4 or SLC38A2 or SLC38A4 or SLC7A1 or SLC7A3 or SLC6A19 or SLC6A14. PMID 12845534, 10823827, 11452978, 15632147. Closed in the default model.
- alanine [cytosol] + serine [extracellular] → alanine [extracellular] + serine [cytosol]. MAR05474, encoded by SLC7A5. PMID 14770309, 14770310. Closed in the default model.
- alanine [extracellular] + H+ [cytosol] + 2 Na+ [extracellular] → alanine [cytosol] + H+ [extracellular] + 2 Na+ [cytosol]. MAR05307, encoded by SLC38A5 or SLC38A3. Closed in the default model.
- alanine [cytosol] + methionine [extracellular] → alanine [extracellular] + methionine [cytosol]. MAR05475, encoded by SLC7A5. PMID 14770309, 14770310. Closed in the default model.
- alanine [extracellular] + glycine [cytosol] + Na+ [extracellular] → alanine [cytosol] + glycine [extracellular] + Na+ [cytosol]. MAR05602, encoded by SLC7A6 or SLC7A5. PMID 14770309, 14770310.
- alanine [cytosol] + tryptophan [extracellular] → alanine [extracellular] + tryptophan [cytosol]. MAR05476, encoded by SLC7A5. PMID 14770309, 14770310. Closed in the default model.
- alanine [extracellular] + glutamine [cytosol] + Na+ [extracellular] → alanine [cytosol] + glutamine [extracellular] + Na+ [cytosol]. MAR05603, encoded by SLC7A6 or SLC1A5. PMID 14770309, 14770310.
- alanine [cytosol] + phenylalanine [extracellular] → alanine [extracellular] + phenylalanine [cytosol]. MAR05477, encoded by SLC7A5. PMID 14770309, 14770310. Closed in the default model.
- alanine [extracellular] + Na+ [extracellular] + serine [cytosol] → alanine [cytosol] + Na+ [cytosol] + serine [extracellular]. MAR05604, encoded by SLC7A6 or SLC1A5 or SLC1A4. PMID 14770309, 14770310.
- alanine [cytosol] + tyrosine [extracellular] → alanine [extracellular] + tyrosine [cytosol]. MAR05478, encoded by SLC7A5. PMID 14770309, 14770310. Closed in the default model.
- alanine [extracellular] + methionine [cytosol] + Na+ [extracellular] → alanine [cytosol] + methionine [extracellular] + Na+ [cytosol]. MAR05605, encoded by SLC7A6 or SLC7A5. PMID 14770309, 14770310.
- alanine [cytosol] + cysteine [extracellular] → alanine [extracellular] + cysteine [cytosol]. MAR05479, encoded by SLC7A5. PMID 14770309, 14770310. Closed in the default model.
- alanine [extracellular] + Na+ [extracellular] + tryptophan [cytosol] → alanine [cytosol] + Na+ [cytosol] + tryptophan [extracellular]. MAR05606, encoded by SLC7A6 or SLC7A5. PMID 14770309, 14770310.
- alanine [cytosol] + leucine [extracellular] → alanine [extracellular] + leucine [cytosol]. MAR05480, encoded by SLC7A5. PMID 14770309, 14770310. Closed in the default model.
- alanine [extracellular] + Na+ [extracellular] + phenylalanine [cytosol] → alanine [cytosol] + Na+ [cytosol] + phenylalanine [extracellular]. MAR05607, encoded by SLC7A6 or SLC7A5. PMID 14770309, 14770310.
- alanine [cytosol] + proline [extracellular] → alanine [extracellular] + proline [cytosol]. MAR05481, encoded by SLC7A5. PMID 14770309, 14770310. Closed in the default model.
- alanine [extracellular] + Na+ [extracellular] + tyrosine [cytosol] → alanine [cytosol] + Na+ [cytosol] + tyrosine [extracellular]. MAR05608, encoded by SLC7A6 or SLC7A5. PMID 14770309, 14770310.
- alanine [cytosol] + asparagine [extracellular] → alanine [extracellular] + asparagine [cytosol]. MAR05482, encoded by SLC7A5. PMID 14770309, 14770310. Closed in the default model.
- alanine [extracellular] + cysteine [cytosol] + Na+ [extracellular] → alanine [cytosol] + cysteine [extracellular] + Na+ [cytosol]. MAR05609, encoded by SLC7A6 or SLC1A5 or SLC1A4. PMID 14770309, 14770310.
- alanine [cytosol] + valine [extracellular] → alanine [extracellular] + valine [cytosol]. MAR05483, encoded by SLC7A5. PMID 14770309, 14770310. Closed in the default model.
- alanine [extracellular] + leucine [cytosol] + Na+ [extracellular] → alanine [cytosol] + leucine [extracellular] + Na+ [cytosol]. MAR05610, encoded by SLC7A6 or SLC7A5. PMID 14770309, 14770310.
- alanine [cytosol] + threonine [extracellular] → alanine [extracellular] + threonine [cytosol]. MAR05484, encoded by SLC7A5. PMID 14770309, 14770310. Closed in the default model.
- alanine [extracellular] + Na+ [extracellular] + proline [cytosol] → alanine [cytosol] + Na+ [cytosol] + proline [extracellular]. MAR05611, encoded by SLC7A6 or SLC7A5. PMID 14770309, 14770310.
- alanine [cytosol] + homoserine [extracellular] → alanine [extracellular] + homoserine [cytosol]. MAR05485, encoded by SLC7A5. PMID 14770309, 14770310. Closed in the default model.
- alanine [extracellular] + asparagine [cytosol] + Na+ [extracellular] → alanine [cytosol] + asparagine [extracellular] + Na+ [cytosol]. MAR05612, encoded by SLC7A6 or SLC1A5. PMID 14770309, 14770310.
- alanine [cytosol] + isoleucine [extracellular] → alanine [extracellular] + isoleucine [cytosol]. MAR05486, encoded by SLC7A5. PMID 14770309, 14770310. Closed in the default model.
- alanine [extracellular] + Na+ [extracellular] + valine [cytosol] → alanine [cytosol] + Na+ [cytosol] + valine [extracellular]. MAR05613, encoded by SLC7A6 or SLC7A5. PMID 14770309, 14770310.
- alanine [cytosol] + glycine [extracellular] + Na+ [extracellular] → alanine [extracellular] + glycine [cytosol] + Na+ [cytosol]. MAR05587, encoded by SLC7A6 or SLC7A5. PMID 14770309, 14770310.
- alanine [extracellular] + Na+ [extracellular] + threonine [cytosol] → alanine [cytosol] + Na+ [cytosol] + threonine [extracellular]. MAR05614, encoded by SLC7A6 or SLC1A5 or SLC1A4. PMID 14770309, 14770310.
- alanine [cytosol] + glutamine [extracellular] + Na+ [extracellular] → alanine [extracellular] + glutamine [cytosol] + Na+ [cytosol]. MAR05618, encoded by SLC7A6 or SLC1A5. PMID 14770309, 14770310.
- alanine [extracellular] + homoserine [cytosol] + Na+ [extracellular] → alanine [cytosol] + homoserine [extracellular] + Na+ [cytosol]. MAR05615, encoded by SLC7A6 or SLC7A5. PMID 14770309, 14770310.
- alanine [cytosol] + Na+ [extracellular] + serine [extracellular] → alanine [extracellular] + Na+ [cytosol] + serine [cytosol]. MAR05633, encoded by SLC7A6 or SLC1A5 or SLC1A4. PMID 14770309, 14770310.
- alanine [extracellular] + isoleucine [cytosol] + Na+ [extracellular] → alanine [cytosol] + isoleucine [extracellular] + Na+ [cytosol]. MAR05616, encoded by SLC7A6 or SLC7A5. PMID 14770309, 14770310.
- alanine [cytosol] + methionine [extracellular] + Na+ [extracellular] → alanine [extracellular] + methionine [cytosol] + Na+ [cytosol]. MAR05648, encoded by SLC7A6 or SLC7A5. PMID 14770309, 14770310.
- alanine [extracellular] + lysine [cytosol] + Na+ [extracellular] → alanine [cytosol] + lysine [extracellular] + Na+ [cytosol]. MAR05832, encoded by SLC7A6. PMID 14770309, 14770310.
- alanine [cytosol] + Na+ [extracellular] + tryptophan [extracellular] → alanine [extracellular] + Na+ [cytosol] + tryptophan [cytosol]. MAR05663, encoded by SLC7A6 or SLC7A5. PMID 14770309, 14770310.
- alanine [extracellular] + arginine [cytosol] + Na+ [extracellular] → alanine [cytosol] + arginine [extracellular] + Na+ [cytosol]. MAR05833, encoded by SLC7A6. PMID 14770309, 14770310.
- alanine [cytosol] + Na+ [extracellular] + phenylalanine [extracellular] → alanine [extracellular] + Na+ [cytosol] + phenylalanine [cytosol]. MAR05678, encoded by SLC7A6. PMID 14770309, 14770310.
- alanine [extracellular] + Na+ [extracellular] + ornithine [cytosol] → alanine [cytosol] + Na+ [cytosol] + ornithine [extracellular]. MAR05834, encoded by SLC7A6. PMID 14770309, 14770310.
- alanine [cytosol] + Na+ [extracellular] + tyrosine [extracellular] → alanine [extracellular] + Na+ [cytosol] + tyrosine [cytosol]. MAR05693, encoded by SLC7A6. PMID 14770309, 14770310.
- alanine [extracellular] + histidine [cytosol] + Na+ [extracellular] → alanine [cytosol] + histidine [extracellular] + Na+ [cytosol]. MAR05835, encoded by SLC7A6. PMID 14770309, 14770310.
- alanine [cytosol] + cysteine [extracellular] + Na+ [extracellular] → alanine [extracellular] + cysteine [cytosol] + Na+ [cytosol]. MAR05708, encoded by SLC7A6 or SLC1A5 or SLC1A4. PMID 14770309, 14770310.
- alanine [extracellular] + citrulline [cytosol] + Na+ [extracellular] → alanine [cytosol] + citrulline [extracellular] + Na+ [cytosol]. MAR05836, encoded by SLC7A6. PMID 14770309, 14770310.
- alanine [cytosol] + leucine [extracellular] + Na+ [extracellular] → alanine [extracellular] + leucine [cytosol] + Na+ [cytosol]. MAR05723, encoded by SLC7A6. PMID 14770309, 14770310.
- alanine [extracellular] + H+ [extracellular] → alanine [cytosol] + H+ [cytosol]. MAR06372, encoded by SLC36A1 or SLC36A4 or SLC36A3 or SLC36A2. PMID 12748860. Closed in the default model.
- alanine [cytosol] + Na+ [extracellular] + proline [extracellular] → alanine [extracellular] + Na+ [cytosol] + proline [cytosol]. MAR05738, encoded by SLC7A6. PMID 14770309, 14770310.
- alanine [extracellular] + H+ [cytosol] + Na+ [extracellular] → alanine [cytosol] + H+ [extracellular] + Na+ [cytosol]. MAR09605, encoded by SLC38A5. Closed in the default model.
- alanine [cytosol] + asparagine [extracellular] + Na+ [extracellular] → alanine [extracellular] + asparagine [cytosol] + Na+ [cytosol]. MAR05753, encoded by SLC7A6 or SLC1A5. PMID 14770309, 14770310.
- alanine [extracellular] + arginine [cytosol] + H+ [extracellular] → alanine [cytosol] + arginine [extracellular] + H+ [cytosol]. Transport of Alanine by Y+Lat1 Or Y+Lat2 with Symporter of H, encoded by (SLC7A6 and SLC3A2) or (SLC7A7 and SLC3A2). PMID 11546643, 18195088.
- alanine [cytosol] + Na+ [extracellular] + valine [extracellular] → alanine [extracellular] + Na+ [cytosol] + valine [cytosol]. MAR05768, encoded by SLC7A6. PMID 14770309, 14770310.
- alanine [extracellular] + Na+ [extracellular] + trans-4-hydroxy-L-proline [cytosol] → alanine [cytosol] + Na+ [cytosol] + trans-4-hydroxy-L-proline [extracellular]. Transport of Hydroxy-Proline, encoded by SLC1A4. PMID 14502423, 17475673.
- alanine [cytosol] + Na+ [extracellular] + threonine [extracellular] → alanine [extracellular] + Na+ [cytosol] + threonine [cytosol]. MAR05783, encoded by SLC7A6 or SLC1A5 or SLC1A4. PMID 14770309, 14770310.
- alanine [extracellular] + chloride [extracellular] + Na+ [extracellular] → alanine [cytosol] + chloride [cytosol] + Na+ [cytosol]. Alanine Transport by B0At3, encoded by CLTRN and SLC6A18. Closed in the default model.
- alanine [cytosol] + homoserine [extracellular] + Na+ [extracellular] → alanine [extracellular] + homoserine [cytosol] + Na+ [cytosol]. MAR05798, encoded by SLC7A6. PMID 14770309, 14770310.
- homoserine [cytosol] → homoserine [extracellular]. MAR05441, encoded by SLC43A1. PMID 12930836, 16288981, 911815, 10049700, 10574970, 11389679, 11557028, 11564694, 12824232, 14574404. Closed in the default model.
- glycine [cytosol] + homoserine [extracellular] → glycine [extracellular] + homoserine [cytosol]. MAR05471, encoded by SLC7A5. PMID 14770309, 14770310. Closed in the default model.
- glycine [extracellular] → glycine [cytosol]. MAR05076, encoded by (SLC7A8 and SLC3A2) or SLC7A2 or SLC7A5 or SLC36A1 or SLC7A10 or SLC7A1 or SLC43A1 or SLC7A7 or SLC6A18 or SLC7A3 or SLC43A2. PMID 12930836, 16288981, 911815, 10049700, 10574970, 11389679, 11557028, 11564694, 12824232, 14574404. Closed in the default model.
- glycine [cytosol] + serine [extracellular] → glycine [extracellular] + serine [cytosol]. MAR05460, encoded by SLC7A5 or SLC7A10 or SLC3A2. PMID 14770309, 14770310. Closed in the default model.
- glycine [extracellular] + Na+ [extracellular] → glycine [cytosol] + Na+ [cytosol]. MAR05320, encoded by SLC38A1 or SLC38A2 or SLC38A4 or SLC6A19 or SLC6A14. PMID 12845534, 10823827, 11452978, 15632147. Closed in the default model.
- glycine [cytosol] + methionine [extracellular] → glycine [extracellular] + methionine [cytosol]. MAR05461, encoded by SLC7A5. PMID 14770309, 14770310. Closed in the default model.
- glutamine [cytosol] + glycine [extracellular] → glutamine [extracellular] + glycine [cytosol]. MAR05459, encoded by SLC7A5. PMID 14770309, 14770310. Closed in the default model.
- glutamine [extracellular] + Na+ [extracellular] → glutamine [cytosol] + Na+ [cytosol]. MAR05308, encoded by SLC6A15 or SLC1A5 or SLC38A1 or SLC38A2 or SLC38A4 or SLC6A19 or SLC6A14. PMID 12845534, 10823827, 11452978, 15632147. Closed in the default model.
- glutamine [cytosol] → glutamine [extracellular]. MAR05078, encoded by (SLC7A8 and SLC3A2) or SLC7A2 or SLC7A5 or SLC36A1 or SLC7A1 or SLC43A1 or SLC7A7 or SLC7A3 or SLC43A2. PMID 12930836, 16288981, 911815, 10049700, 10574970, 11389679, 11557028, 11564694, 12824232, 14574404. Closed in the default model.
- glutamine [extracellular] + H+ [cytosol] + 2 Na+ [extracellular] → glutamine [cytosol] + H+ [extracellular] + 2 Na+ [cytosol]. MAR05310, encoded by SLC38A5 or SLC38A3. Closed in the default model.
- glutamine [cytosol] + serine [extracellular] → glutamine [extracellular] + serine [cytosol]. MAR05487, encoded by SLC7A5 or SLC7A10 or SLC3A2. PMID 14770309, 14770310. Closed in the default model.
- cysteine [cytosol] + glutamine [extracellular] ⇌ cysteine [extracellular] + glutamine [cytosol]. MAR05492, encoded by (SLC7A10 and SLC3A2) or (SLC7A5 and SLC3A2). PMID 14770309, 14770310.
- cysteine [extracellular] → cysteine [cytosol]. MAR05084, encoded by (SLC7A8 and SLC3A2) or SLC7A2 or SLC7A5 or SLC36A1 or SLC7A10 or SLC7A1 or SLC43A1 or SLC7A7 or SLC7A3 or SLC43A2. PMID 12930836, 16288981, 911815, 10049700, 10574970, 11389679, 11557028, 11564694, 12824232, 14574404. Closed in the default model.
- cysteine [cytosol] + glycine [extracellular] ⇌ cysteine [extracellular] + glycine [cytosol]. MAR05465, encoded by (SLC7A8 and SLC3A2) or SLC7A5. PMID 14770309, 14770310.
- cysteine [cytosol] + phenylalanine [extracellular] ⇌ cysteine [extracellular] + phenylalanine [cytosol]. MAR05534, encoded by SLC7A5 or ABCA1. PMID 14770309, 14770310.
- cysteine [extracellular] + leucine [cytosol] → cysteine [cytosol] + leucine [extracellular]. MAR05550, encoded by SLC7A9 and SLC3A1. PMID 14770309, 14770310. Closed in the default model.
- cysteine [cytosol] + serine [extracellular] → cysteine [extracellular] + serine [cytosol]. MAR05504, encoded by SLC7A5. PMID 14770309, 14770310. Closed in the default model.
- asparagine [cytosol] + cysteine [extracellular] → asparagine [extracellular] + cysteine [cytosol]. MAR05552, encoded by SLC7A5. PMID 14770309, 14770310. Closed in the default model.
- asparagine [extracellular] → asparagine [cytosol]. MAR05088, encoded by (SLC7A8 and SLC3A2) or SLC7A2 or SLC7A5 or SLC36A1 or SLC7A1 or SLC43A1 or SLC7A7 or SLC7A3 or SLC43A2. PMID 12930836, 16288981, 911815, 10049700, 10574970, 11389679, 11557028, 11564694, 12824232, 14574404. Closed in the default model.
- asparagine [cytosol] + glycine [extracellular] → asparagine [extracellular] + glycine [cytosol]. MAR05468, encoded by SLC7A5. PMID 14770309, 14770310. Closed in the default model.
- asparagine [extracellular] + Na+ [extracellular] → asparagine [cytosol] + Na+ [cytosol]. MAR05311, encoded by SLC6A15 or SLC38A1 or SLC38A2 or SLC38A4 or SLC6A14. PMID 12845534, 10823827, 11452978, 15632147. Closed in the default model.
- asparagine [cytosol] + glutamine [extracellular] → asparagine [extracellular] + glutamine [cytosol]. MAR05495, encoded by SLC7A5. PMID 14770309, 14770310. Closed in the default model.
- asparagine [extracellular] + H+ [cytosol] + 2 Na+ [extracellular] → asparagine [cytosol] + H+ [extracellular] + 2 Na+ [cytosol]. MAR05313, encoded by SLC38A5 or SLC38A3. Closed in the default model.
- asparagine [cytosol] + serine [extracellular] → asparagine [extracellular] + serine [cytosol]. MAR05507, encoded by SLC7A5. PMID 14770309, 14770310. Closed in the default model.
- asparagine [cytosol] + tryptophan [extracellular] ⇌ asparagine [extracellular] + tryptophan [cytosol]. MAR05528, encoded by SLC7A5 or ABCA1. PMID 14770309, 14770310.
- asparagine [cytosol] + phenylalanine [extracellular] ⇌ asparagine [extracellular] + phenylalanine [cytosol]. MAR05537, encoded by SLC7A5 or ABCA1. PMID 14770309, 14770310.
- asparagine [extracellular] + glycine [cytosol] + Na+ [extracellular] → asparagine [cytosol] + glycine [extracellular] + Na+ [cytosol]. MAR05752, encoded by SLC7A6. PMID 14770309, 14770310.
- asparagine [cytosol] + methionine [extracellular] → asparagine [extracellular] + methionine [cytosol]. MAR05518, encoded by SLC7A5. PMID 14770309, 14770310. Closed in the default model.
- asparagine [extracellular] + glutamine [cytosol] + Na+ [extracellular] → asparagine [cytosol] + glutamine [extracellular] + Na+ [cytosol]. MAR05754, encoded by SLC7A6 or SLC1A5. PMID 14770309, 14770310.
- asparagine [cytosol] + tyrosine [extracellular] → asparagine [extracellular] + tyrosine [cytosol]. MAR05545, encoded by SLC7A5. PMID 14770309, 14770310. Closed in the default model.
- asparagine [extracellular] + Na+ [extracellular] + serine [cytosol] → asparagine [cytosol] + Na+ [cytosol] + serine [extracellular]. MAR05755, encoded by SLC7A6 or SLC1A5. PMID 14770309, 14770310.
- asparagine [cytosol] + leucine [extracellular] → asparagine [extracellular] + leucine [cytosol]. MAR05558, encoded by SLC7A5. PMID 14770309, 14770310. Closed in the default model.
- asparagine [extracellular] + methionine [cytosol] + Na+ [extracellular] → asparagine [cytosol] + methionine [extracellular] + Na+ [cytosol]. MAR05756, encoded by SLC7A6. PMID 14770309, 14770310.
- asparagine [cytosol] + proline [extracellular] → asparagine [extracellular] + proline [cytosol]. MAR05563, encoded by SLC7A5. PMID 14770309, 14770310. Closed in the default model.
- asparagine [extracellular] + Na+ [extracellular] + tryptophan [cytosol] → asparagine [cytosol] + Na+ [cytosol] + tryptophan [extracellular]. MAR05757, encoded by SLC7A6. PMID 14770309, 14770310.
- asparagine [cytosol] + valine [extracellular] → asparagine [extracellular] + valine [cytosol]. MAR05568, encoded by SLC7A5. PMID 14770309, 14770310. Closed in the default model.
- asparagine [extracellular] + Na+ [extracellular] + phenylalanine [cytosol] → asparagine [cytosol] + Na+ [cytosol] + phenylalanine [extracellular]. MAR05758, encoded by SLC7A6. PMID 14770309, 14770310.
- asparagine [cytosol] + threonine [extracellular] → asparagine [extracellular] + threonine [cytosol]. MAR05569, encoded by SLC7A5. PMID 14770309, 14770310. Closed in the default model.
- asparagine [extracellular] + Na+ [extracellular] + tyrosine [cytosol] → asparagine [cytosol] + Na+ [cytosol] + tyrosine [extracellular]. MAR05759, encoded by SLC7A6. PMID 14770309, 14770310.
- asparagine [cytosol] + homoserine [extracellular] → asparagine [extracellular] + homoserine [cytosol]. MAR05570, encoded by SLC7A5. PMID 14770309, 14770310. Closed in the default model.